One subsystem of AGORA 1.03 Faecalibacterium prausnitzii SL3/3, a genome-scale metabolic model of Faecalibacterium prausnitzii SL3/3: 4 reactions and 6 genes.

- proton + Nicotinamide adenine dinucleotide phosphate - reduced + Oxidized thioredoxin <-> Nicotinamide adenine dinucleotide phosphate + Reduced thioredoxin in the cytosol. Thioredoxin reductase (EC 1.8.1.9), encoded by g.2830.peg.2793 or g.2830.peg.607.
- 2 Reduced glutathione + thiosulfate(2-) <-> Oxidized glutathione + Hydrogen sulfide + Sulfite in the cytosol. Thiosulfate thiol sulfurtransferase, encoded by g.2830.peg.525 or g.2830.peg.2246 or g.2830.peg.2417 or g.2830.peg.2921.
- AMP + Flavin adenine dinucleotide oxidized + 2 proton + Sulfite <-> 5-adenylyl sulfate(2-) + Flavin adenine dinucleotide reduced in the cytosol. AMP,sulfite:(FAD) oxidoreductase, no gene assigned.
- 5 proton + 3 Nicotinamide adenine dinucleotide phosphate - reduced + Sulfite -> 3 Water + Hydrogen sulfide + 3 Nicotinamide adenine dinucleotide phosphate in the cytosol. sulfite reductase (NADPH2), no gene assigned.

Subsystem: Sulfur metabolism